One subsystem of Lactobacillus casei Lc-10 (Tjmoutinho/Lactobacillus), a genome-scale metabolic model of Lacticaseibacillus casei: 20 reactions and 22 genes.
The model file names no subsystems; reactions are grouped by the subsystem or pathway that their identifiers have in BiGG, VMH, KEGG or MetaCyc, so a group may be only a fragment of its pathway.

- ATP + L-Aspartate ⇌ ADP + 4-Phospho-L-aspartate in the cytosol. ATP:L-aspartate 4-phosphotransferase (EC 2.7.2.4), encoded by 1051655_._5_._peg_._2140 or 1051655_._5_._peg_._90.
- NADPH + H+ + 4-Phospho-L-aspartate → NADP + Phosphate + L-Aspartate4-semialdehyde in the cytosol. L-Aspartate-4-semialdehyde:NADP+ oxidoreductase (phosphorylating) (EC 1.2.1.11), encoded by 1051655_._5_._peg_._92 or 1051655_._5_._peg_._92.
- NAD + L-Homoserine ⇌ NADH + H+ + L-Aspartate4-semialdehyde in the cytosol. L-Homoserine:NAD+ oxidoreductase (EC 1.1.1.3), encoded by 1051655_._5_._peg_._2139 or 1051655_._5_._peg_._2139.
- NADP + L-Homoserine ⇌ NADPH + H+ + L-Aspartate4-semialdehyde in the cytosol. L-Homoserine:NADP+ oxidoreductase (EC 1.1.1.3), encoded by 1051655_._5_._peg_._2139 or 1051655_._5_._peg_._2139.
- ATP + Glycerate ⇌ ADP + H+ + 3-Phosphoglycerate in the cytosol. ATP:(R)-glycerate 3-phosphotransferase (EC 2.7.1.31), encoded by 1051655_._5_._peg_._549.
- NAD + 3-Phosphoglycerate ⇌ NADH + H+ + 3-Phosphonooxypyruvate in the cytosol. 3-Phospho-D-glycerate:NAD+ 2-oxidoreductase (EC 1.1.1.95), encoded by 1051655_._5_._peg_._1474.
- NADP + Glycerate ⇌ NADPH + H+ + Hydroxypyruvate in the cytosol. D-Glycerate:NADP+ 2-oxidoreductase (EC 1.1.1.79, 1.1.1.81), encoded by 1051655_._5_._peg_._205 or 1051655_._5_._peg_._205.
- NAD + Glycerate ⇌ NADH + H+ + Hydroxypyruvate in the cytosol. D-Glycerate:NAD+ 2-oxidoreductase (EC 1.1.1.26, 1.1.1.29, 1.1.1.81), encoded by 1051655_._5_._peg_._205 or 1051655_._5_._peg_._205 or 1051655_._5_._peg_._205.
- ATP + L-Homoserine ⇌ ADP + H+ + O-Phospho-L-homoserine in the cytosol. ATP:L-homoserine O-phosphotransferase (EC 2.7.1.39), encoded by 1051655_._5_._peg_._2137.
- H2O + O-Phospho-L-homoserine → Phosphate + L-Threonine in the cytosol. O-phospho-L-homoserine phosphate-lyase (adding water;L-threonine-forming) (EC 4.2.3.1, 4.2.99.2), encoded by 1051655_._5_._peg_._2138.
- L-Threonine → NH3 + 2-Oxobutyrate in the cytosol. L-threonine ammonia-lyase (2-oxobutanoate-forming) (EC 4.3.1.19), encoded by 1051655_._5_._peg_._2167.
- NADP + Choline ⇌ NADPH + H+ + Betaine aldehyde in the cytosol. rxn12191 (EC 1.1.1.-, 1.1.1.1), encoded by 1051655_._5_._peg_._2186 or 1051655_._5_._peg_._708.
- NAD + Choline ⇌ NADH + H+ + Betaine aldehyde in the cytosol. choline dehydrogenase (EC 1.1.1.1), encoded by 1051655_._5_._peg_._2186 or 1051655_._5_._peg_._708.
- H2O + Cystathionine → NH3 + L-Cysteine + 2-Oxobutyrate in the cytosol. L-cystathionine cysteine-lyase (deaminating; 2-oxobutanoate-forming) (EC 4.4.1.1), encoded by 1051655_._5_._peg_._2889 or 1051655_._5_._peg_._531.
- L-Serine + H+ + H2S ⇌ H2O + L-Cysteine in the cytosol. L-serine hydro-lyase (adding hydrogen sulfide, L-cysteine-forming) (EC 4.2.1.22), encoded by 1051655_._5_._peg_._2890.
- L-Serine → NH3 + Pyruvate in the cytosol. L-serine ammonia-lyase (EC 4.2.1.13, 4.3.1.17, 4.3.1.19), encoded by 1051655_._5_._peg_._1156 and 1051655_._5_._peg_._1157.
- NAD + Dihydrolipolprotein ⇌ NADH + H+ + Lipoylprotein in the cytosol. dihydrolipoylprotein:NAD+ oxidoreductase (EC 1.8.1.4), encoded by 1051655_._5_._peg_._1134 or 1051655_._5_._peg_._1134.
- H2O + Glycine + 5-10-Methylenetetrahydrofolate ⇌ L-Serine + Tetrahydrofolate in the cytosol. 5,10-Methylenetetrahydrofolate:glycine hydroxymethyltransferase (EC 2.1.2.1), encoded by 1051655_._5_._peg_._1116.
- L-Serine + Indoleglycerol phosphate → H2O + L-Tryptophan + Glyceraldehyde3-phosphate in the cytosol. L-serine hydro-lyase [adding 1-C-(indol-3-yl)glycerol 3-phosphate; L-tryptophan and glyceraldehyde-3-phosphate-forming] (EC 4.2.1.20), encoded by 1051655_._5_._peg_._74 and 1051655_._5_._peg_._75.
- Tetrahydrofolate + S-Aminomethyldihydrolipoylprotein → NH3 + 5-10-Methylenetetrahydrofolate + Dihydrolipolprotein in the cytosol. S-aminomethyldihydrolipoylprotein:(6S)-tetrahydrofolate aminomethyltransferase (ammonia-forming) (EC 2.1.2.10), encoded by 1051655_._5_._peg_._1134 or 1051655_._5_._peg_._1752.

Genes: 1051655_._5_._peg_._1156, 1051655_._5_._peg_._1157, 1051655_._5_._peg_._1134, 1051655_._5_._peg_._2140, 1051655_._5_._peg_._90, 1051655_._5_._peg_._549, 1051655_._5_._peg_._1116, 1051655_._5_._peg_._2139, 1051655_._5_._peg_._92, 1051655_._5_._peg_._2167, 1051655_._5_._peg_._205, 1051655_._5_._peg_._2137, 1051655_._5_._peg_._2186, 1051655_._5_._peg_._708, 1051655_._5_._peg_._2138, 1051655_._5_._peg_._2890, 1051655_._5_._peg_._1474, 1051655_._5_._peg_._1752, 1051655_._5_._peg_._2889, 1051655_._5_._peg_._531, 1051655_._5_._peg_._74, 1051655_._5_._peg_._75

Subsystem: Glycine, serine and threonine metabolism